One subsystem of AGORA2 Enterococcus faecalis B2802, a genome-scale metabolic model of Enterococcus faecalis B2802, version 2.01: 11 reactions and 16 genes.

- S-Adenosyl-L-homocysteine + Water <-> Adenine + S-Ribosyl-L-homocysteine in the cytosol. S-adenosylhomocysteine nucleosidase reversible (EC 3.2.2.9), encoded by SOM_RS15845 and SOM_RS15845. MetaNetX MNXR579.
- S-Ribosyl-L-homocysteine -> 4,5-dihydroxy-2,3-pentanedione + L-homocysteine in the cytosol. S-ribosylhomocysteine cleavage enzyme (EC 4.4.1.21), encoded by SOM_RS09050. MetaNetX MNXR4623.
- L-homocysteine + L-serine -> L-cystathionine + Water in the cytosol. Cystathionine Beta-Synthase (EC 4.2.1.22), encoded by 1157390.3.1614_5.peg or 1157390.3.259_8.peg. Rhea 10115; KEGG R01290; MetaNetX MNXR97019.
- L-cystathionine + Water -> 2-Oxobutanoate + L-cysteine + Ammonium in the cytosol. Cystathionine G-Lyase (EC 4.4.1.1), encoded by SOM_RS19675. Rhea 14008; KEGG R01001; MetaNetX MNXR97012.
- L-cysteine + Water -> Hydrogen sulfide + Ammonium + Pyruvate in the cytosol. Cysteine Desulfhydrase (EC 4.4.1.1), encoded by SOM_RS19675 or (SOM_RS19115 or SOM_RS16805). MetaNetX MNXR82085.
- O-Acetyl-L-serine + Hydrogen sulfide -> Acetate + L-cysteine + proton in the cytosol. cysteine synthase (EC 2.5.1.47), encoded by 1157390.3.1614_5.peg or 1157390.3.259_8.peg. MetaNetX MNXR30965.
- O-Acetyl-L-serine + Reduced thioredoxin + thiosulfate(2-) <-> Acetate + L-cysteine + proton + Sulfite + Oxidized thioredoxin in the cytosol. cysteine synthase (Thiosulfate) (EC 2.5.1.47), encoded by SOM_RS11000. MetaNetX MNXR82091.
- L-Methionine Sulfoxide + Reduced thioredoxin <-> Water + L-methionine + Oxidized thioredoxin in the cytosol. L-methionine-S-oxide reductase, reversible (EC 1.8.4.13, 1.8.4.14), encoded by SOM_RS11455. MetaNetX MNXR83306.
- ATP + Water + L-methionine -> S-Adenosyl-L-methionine + hydrogenphosphate + Diphosphate in the cytosol. Methionine Adenosyltransferase (EC 2.5.1.6), encoded by SOM_RS07015. Rhea 21083; KEGG R00177; MetaNetX MNXR101407.
- Acetyl-CoA + L-serine -> O-Acetyl-L-serine + Coenzyme A in the cytosol. Serine acetyltransferase (EC 2.3.1.30), encoded by 1157390.3.1182_3.peg or 1157390.3.62_1.peg. MetaNetX MNXR4808.
- L-serine -> Ammonium + Pyruvate in the cytosol. L-Serine Ammonia-Lyase Ec:4.3.1.17, encoded by (SOM_RS15960 or SOM_RS04530) and (SOM_RS15965 or SOM_RS04535). MetaNetX MNXR84190.

Genes: SOM_RS15845, SOM_RS19675, SOM_RS19115, SOM_RS16805, 1157390.3.1614_5.peg, 1157390.3.259_8.peg, SOM_RS11000, SOM_RS07015, SOM_RS11455, SOM_RS09050, 1157390.3.1182_3.peg, 1157390.3.62_1.peg, SOM_RS15960, SOM_RS04530, SOM_RS15965, SOM_RS04535

Subsystem: Methionine and cysteine metabolism